One subsystem of Lactobacillus fructivorans KCTC 3543 = DSM 20203 (Tjmoutinho/Lactobacillus), a genome-scale metabolic model of Fructilactobacillus fructivorans: 5 reactions and 5 genes.
The model file names no subsystems; reactions are grouped by the subsystem or pathway that their identifiers have in BiGG, VMH, KEGG or MetaCyc, so a group may be only a fragment of its pathway.

1. ATP:4-amino-5-hydroxymethyl-2-methylpyrimidine 5-phosphotransferase, EC 2.7.1.49
   ATP + Toxopyrimidine <-> ADP + H+ + 4-Amino-5-phosphomethyl-2-methylpyrimidine  (cytosol)
   Genes: 941770_._4_._peg_._1229 or 941770_._4_._peg_._1267

2. ATP:4-amino-2-methyl-5-phosphomethylpyrimidine phosphotransferase, EC 2.7.4.7
   ATP + H+ + 4-Amino-5-phosphomethyl-2-methylpyrimidine <-> ADP + 4-Amino-2-methyl-5-diphosphomethylpyrimidine  (cytosol)
   Genes: 941770_._4_._peg_._1229 or 941770_._4_._peg_._1267

3. 2-methyl-4-amino-5-hydroxymethylpyrimidine-diphosphate:4-methyl-5-(2-phosphoethyl)-thiazole 2-methyl-4-aminopyridine-5-methenyltransferase, EC 2.5.1.3
   4-Methyl-5--2-phosphoethyl-thiazole + 4-Amino-2-methyl-5-diphosphomethylpyrimidine <-> PPi + Thiamine phosphate  (cytosol)
   Genes: 941770_._4_._peg_._1228

4. ATP:thiamin-phosphate phosphotransferase, EC 2.7.4.16
   ATP + H+ + Thiamine phosphate <-> ADP + TPP  (cytosol)
   Genes: 941770_._4_._peg_._179

5. ATP:thiamine diphosphotransferase, EC 2.7.6.2
   ATP + Thiamin <-> AMP + TPP + H+  (cytosol)
   Genes: 941770_._4_._peg_._157

Genes: 941770_._4_._peg_._1228, 941770_._4_._peg_._1229, 941770_._4_._peg_._1267, 941770_._4_._peg_._157, 941770_._4_._peg_._179

Subsystem: Thiamine metabolism